A KEGG organism pathway
Organism: Pseudomonas fuscovaginae (Prokaryotes > Bacteria > other Gammaproteobacteria > Pseudomonas)
Genes are placed on KEGG's reference pathway by orthology. The organism may not use every step.
Only part of this genome's gene assignments is listed here. (part 2 of 2)

Further reactions:
  3-Methyl-2-oxobutanoic acid <=> 2-Dehydropantoate. 5,10-Methylenetetrahydrofolate + 3-Methyl-2-oxobutanoic acid + H2O <=> Tetrahydrofolate + 2-Dehydropantoate (R01226, EC 2.1.2.11). Catalysed by 3-methyl-2-oxobutanoate hydroxymethyltransferase: panB (NLK61_17580).
  (R)-Pantoate + beta-Alanine <=> Pantothenate. ATP + (R)-Pantoate + beta-Alanine <=> AMP + Diphosphate + Pantothenate (R02473, EC 6.3.2.1). Catalysed by pantoate--beta-alanine ligase: panC (NLK61_17575).
  Prephenate <=> L-Arogenate. Oxaloacetate + L-Arogenate <=> L-Aspartate + Prephenate (R01731, EC 2.6.1.57). Catalysed by aromatic-amino-acid transaminase: NLK61_23310.
  L-Arogenate <=> L-Phenylalanine. L-Arogenate <=> L-Phenylalanine + H2O + CO2 (R00691, EC 4.2.1.51). Catalysed by chorismate mutase / prephenate dehydratase: pheA.
  3-Dehydroshikimate <=> 3,4-Dihydroxybenzoate. 3-Dehydroshikimate <=> 3,4-Dihydroxybenzoate + H2O (R01627, EC 4.2.1.118). Catalysed by 3-dehydroshikimate dehydratase: NLK61_09370.
  L-Glutamate + L-Cysteine => gamma-L-Glutamyl-L-cysteine. ATP + L-Glutamate + L-Cysteine <=> ADP + Orthophosphate + gamma-L-Glutamyl-L-cysteine (R00894, EC 6.3.2.2). Catalysed by glutamate---cysteine ligase: gshA (NLK61_15030).
  trans,trans-Farnesyl diphosphate <=> di-trans,poly-cis-Undecaprenyl diphosphate. trans,trans-Farnesyl diphosphate + 8 Isopentenyl diphosphate <=> di-trans,poly-cis-Undecaprenyl diphosphate + 8 Diphosphate (R06447, EC 2.5.1.31). Catalysed by undecaprenyl diphosphate synthase: uppS (NLK61_07295).
  Acyl-carrier protein + Malonyl-CoA <=> Malonyl-[acyl-carrier protein]. Malonyl-CoA + Acyl-carrier protein <=> CoA + Malonyl-[acyl-carrier protein] (R01626, EC 2.3.1.39). Catalysed by [acyl-carrier-protein] S-malonyltransferase: fabD (NLK61_05200).
  Acetyl-CoA <=> Malonyl-CoA. ATP + Acetyl-CoA + HCO3- <=> ADP + Orthophosphate + Malonyl-CoA (R00742, EC 6.4.1.2). Catalysed by acetyl-CoA carboxylase carboxyl transferase subunit beta: accD (NLK61_23525); acetyl-CoA carboxylase biotin carboxyl carrier protein: NLK61_24685.
  Acetate <=> Acetyl-CoA. ATP + Acetate + CoA <=> AMP + Diphosphate + Acetyl-CoA (R00235, EC 6.2.1.1). Catalysed by acetyl-CoA synthetase: NLK61_01120.
  cis-beta-D-Glucosyl-2-hydroxycinnamate <=> cis-2-Hydroxycinnamate. cis-beta-D-Glucosyl-2-hydroxycinnamate + H2O <=> cis-2-Hydroxycinnamate + D-Glucose (R04998, EC 3.2.1.21). Catalysed by beta-glucosidase: bglX (NLK61_06210).
  Malonyl-CoA <=> Dodecanoyl-[acyl-carrier protein]. Malonyl-CoA + Acetyl-CoA <=> Dodecanoyl-[acyl-carrier protein] (R11671). Catalysed by 3-oxoacyl-[acyl-carrier protein] reductase: NLK61_11145; [acyl-carrier-protein] S-malonyltransferase: fabD.
  4-Hydroxybenzoyl-CoA <=> 4-Hydroxybenzoate. 4-Hydroxybenzoyl-CoA + H2O <=> 4-Hydroxybenzoate + CoA (R01301, EC 3.1.2.23). Catalysed by 4-hydroxybenzoyl-CoA thioesterase: ybgC (NLK61_20980).
  Pyruvate <=> Phosphoenolpyruvate. ATP + Pyruvate + H2O <=> AMP + Phosphoenolpyruvate + Orthophosphate (R00199, EC 2.7.9.2). Catalysed by pyruvate, water dikinase: ppsA (NLK61_05595).
  Pyruvate <=> Phosphoenolpyruvate. ATP + Pyruvate <=> ADP + Phosphoenolpyruvate (R00200, EC 2.7.1.40). Catalysed by pyruvate kinase: pyk (NLK61_20800).
  Pyruvate <=> Acetyl-CoA. Pyruvate + CoA + NAD+ <=> Acetyl-CoA + CO2 + NADH + H+ (R00209, EC 1.2.1.104). Catalysed by pyruvate dehydrogenase E1 component: aceE (NLK61_02810), aceE (NLK61_10965), mdeB (NLK61_24385); dihydrolipoyl dehydrogenase: lpdA; pyruvate dehydrogenase E2 component (dihydrolipoyllysine-residue acetyltransferase): aceF (NLK61_10970).
  4-Coumarate <=> 4-Hydroxystyrene. 4-Coumarate <=> 4-Hydroxystyrene + CO2 (R02952, EC 4.1.1.102). Catalysed by flavin prenyltransferase: ubiX.
  L-Tyrosine <=> 3-(4-Hydroxyphenyl)pyruvate. L-Tyrosine + 2-Oxoglutarate <=> 3-(4-Hydroxyphenyl)pyruvate + L-Glutamate (R00734, EC 2.6.1.57, 2.6.1.9). Catalysed by histidinol-phosphate aminotransferase: hisC; aromatic-amino-acid transaminase: NLK61_23310.
  Dimethylallyl diphosphate <=> tRNA containing 6-isopentenyladenosine. Dimethylallyl diphosphate + tRNA adenine <=> Diphosphate + tRNA containing 6-isopentenyladenosine (R01122, EC 2.5.1.75). Catalysed by tRNA dimethylallyltransferase: miaA (NLK61_10705).
  Dimethylallyl diphosphate <=> 1-Hydroxy-2-methyl-2-butenyl 4-diphosphate. Dimethylallyl diphosphate + 2 Oxidized ferredoxin + H2O <=> 1-Hydroxy-2-methyl-2-butenyl 4-diphosphate + 2 Reduced ferredoxin + 2 H+ (R08210, EC 1.17.7.4). Catalysed by 4-hydroxy-3-methylbut-2-en-1-yl diphosphate reductase: ispH.
  Menaquinone <=> Menaquinol. Menaquinone + H+ + NADH <=> Menaquinol + NAD+ (R02964, EC 1.6.5.2). Catalysed by NAD(P)H dehydrogenase (quinone): wrbA (NLK61_20280).
  Phylloquinol <=> Phylloquinone. Phylloquinone + NADH + H+ <=> Phylloquinol + NAD+ (R03816, EC 1.6.5.2). Catalysed by NAD(P)H dehydrogenase (quinone): wrbA.
  2-Oxoglutarate <=> Succinyl-CoA. 2-Oxoglutarate + CoA + NAD+ <=> Succinyl-CoA + CO2 + NADH + H+ (R08549, EC 1.2.1.105). Catalysed by dihydrolipoyl dehydrogenase: lpdA; 2-oxoglutarate dehydrogenase E2 component (dihydrolipoamide succinyltransferase): odhB (NLK61_06010).
  L-Glutamate <=> 2-Oxoglutarate. 2 L-Glutamate + NADP+ <=> L-Glutamine + 2-Oxoglutarate + NADPH + H+ (R00114, EC 1.4.1.13). Catalysed by glutamate synthase (NADPH) large chain: gltB (NLK61_11245).
  L-Glutamate <=> L-Glutamyl 5-phosphate. ATP + L-Glutamate <=> ADP + L-Glutamyl 5-phosphate (R00239, EC 2.7.2.11). Catalysed by glutamate 5-kinase: proB (NLK61_09125).
  L-Glutamate <=> N-Acetyl-L-glutamate. Acetyl-CoA + L-Glutamate <=> CoA + N-Acetyl-L-glutamate (R00259, EC 2.3.1.1). Catalysed by amino-acid N-acetyltransferase: argA (NLK61_15025).
  N-Acetyl-L-glutamate <=> N-Acetyl-L-glutamate 5-phosphate. ATP + N-Acetyl-L-glutamate <=> ADP + N-Acetyl-L-glutamate 5-phosphate (R02649, EC 2.7.2.8). Catalysed by acetylglutamate kinase: argB (NLK61_14100).
  Uroporphyrinogen I <=> Coproporphyrinogen I. Uroporphyrinogen I <=> Coproporphyrinogen I + 4 CO2 (R04972, EC 4.1.1.37). Catalysed by uroporphyrinogen decarboxylase: hemE.
  Heme <=> Heme O. Heme + H2O + trans,trans-Farnesyl diphosphate <=> Heme O + Diphosphate (R07411, EC 2.5.1.141). Catalysed by heme o synthase: cyoE (NLK61_08210), cyoE (NLK61_12960).
  Glycine <=> Hydrogen cyanide. Glycine + 2 Acceptor <=> Hydrogen cyanide + CO2 + 2 Reduced acceptor (R05704, EC 1.4.99.5). Catalysed by hydrogen cyanide synthase HcnA: hcnA (NLK61_23355); hydrogen cyanide synthase HcnB: hcnB (NLK61_23360).
  L-Serine <=> Pyruvate. L-Serine <=> Pyruvate + Ammonia (R00220, EC 4.3.1.19). Catalysed by threonine dehydratase: ilvA (NLK61_15155), ilvA (NLK61_26705).
  L-Serine <=> O-Phospho-L-serine. O-Phospho-L-serine + H2O <=> L-Serine + Orthophosphate (R00582, EC 3.1.3.3). Catalysed by phosphoserine phosphatase: serB (NLK61_10780).
  O-Phospho-L-serine <=> 3-Phosphonooxypyruvate. O-Phospho-L-serine + 2-Oxoglutarate <=> 3-Phosphonooxypyruvate + L-Glutamate (R04173, EC 2.6.1.52). Catalysed by phosphoserine aminotransferase: serC (NLK61_22490).
  L-Serine <=> L-Cysteine. L-Serine + Hydrogen sulfide <=> L-Cysteine + H2O (R00891, EC 4.2.1.22). Catalysed by cystathionine beta-synthase: NLK61_28220.
  L-Serine <=> L-Cystathionine. L-Serine + L-Homocysteine <=> L-Cystathionine + H2O (R01290, EC 4.2.1.22). Catalysed by cystathionine beta-synthase: NLK61_28220.
  L-Cystathionine <=> L-Cysteine. L-Cystathionine + H2O <=> L-Cysteine + Ammonia + 2-Oxobutanoate (R01001, EC 4.4.1.1). Catalysed by cystathionine gamma-lyase: NLK61_28225.
  L-Cystathionine <=> L-Homocysteine. L-Cystathionine + H2O <=> L-Homocysteine + Ammonia + Pyruvate (R01286, EC 4.4.1.13). Catalysed by cysteine-S-conjugate beta-lyase: NLK61_25910.
  L-Homocysteine <=> L-Methionine. 5-Methyltetrahydrofolate + L-Homocysteine <=> Tetrahydrofolate + L-Methionine (R00946, EC 2.1.1.13). Catalysed by 5-methyltetrahydrofolate--homocysteine methyltransferase: metH (NLK61_27925).
  2-(2'-Methylthio)ethylmalic acid <=> 3-(2'-Methylthio)ethylmalic acid (R08620, EC 4.2.1.170). Catalysed by 3-isopropylmalate/(R)-2-methylmalate dehydratase large subunit: leuC.
  L-Homocysteine <=> L-Methionine. 5-Methyltetrahydropteroyltri-L-glutamate + L-Homocysteine <=> Tetrahydropteroyltri-L-glutamate + L-Methionine (R04405, EC 2.1.1.14). Catalysed by 5-methyltetrahydropteroyltriglutamate--homocysteine methyltransferase: metE (NLK61_02010).
  2-Phospho-D-glycerate <=> Phosphoenolpyruvate. 2-Phospho-D-glycerate <=> Phosphoenolpyruvate + H2O (R00658, EC 4.2.1.11). Catalysed by enolase 1/2/3: eno (NLK61_07215).
  2-Phospho-D-glycerate <=> 3-Phospho-D-glycerate (R01518, EC 5.4.2.12). Catalysed by 2,3-bisphosphoglycerate-independent phosphoglycerate mutase: gpmI (NLK61_11645).
  Ammonia <=> L-Glutamine. L-Glutamine + H2O <=> L-Glutamate + Ammonia (R00256, EC 3.5.1.2, 6.3.5.5). Catalysed by glutaminase: glsB (NLK61_08640); carbamoyl-phosphate synthase large subunit: carB; carbamoyl-phosphate synthase small subunit: carA.
  L-Proline <=> (S)-1-Pyrroline-5-carboxylate. L-Proline + NAD+ <=> (S)-1-Pyrroline-5-carboxylate + NADH + H+ (R01248, EC 1.5.1.2). Catalysed by pyrroline-5-carboxylate reductase: proC (NLK61_15475).
  L-Proline <=> (S)-1-Pyrroline-5-carboxylate. L-Proline + NADP+ <=> (S)-1-Pyrroline-5-carboxylate + NADPH + H+ (R01251, EC 1.5.1.2). Catalysed by pyrroline-5-carboxylate reductase: proC.
  L-Proline <=> (S)-1-Pyrroline-5-carboxylate. L-Proline + Quinone <=> (S)-1-Pyrroline-5-carboxylate + Hydroquinone (R01253, EC 1.5.5.2). Catalysed by RHH-type transcriptional regulator, proline utilization regulon repressor / proline dehydrogenase / delta 1-pyrroline-5-carboxylate dehydrogenase: putA (NLK61_11005).
  ATP + Glycerol <=> ADP + sn-Glycerol 3-phosphate (R00847, EC 2.7.1.30). Catalysed by glycerol kinase: glpK (NLK61_19275).
  Links Triacylglycerol and 1,2-Diacyl-sn-glycerol. Triacylglycerol + H2O <=> 1,2-Diacyl-sn-glycerol + Fatty acid (R02250, EC 3.1.1.3). Catalysed by triacylglycerol lipase: NLK61_10490.
  CDP-diacylglycerol <=> Phosphatidylserine. CDP-diacylglycerol + L-Serine <=> CMP + Phosphatidylserine (R01800, EC 2.7.8.8). Catalysed by CDP-diacylglycerol---serine O-phosphatidyltransferase: pssA (NLK61_26945); CDP-diacylglycerol---serine O-phosphatidyltransferase: pssA (NLK61_17700).
  Phosphatidylserine <=> Phosphatidylethanolamine. Phosphatidylserine <=> Phosphatidylethanolamine + CO2 (R02055, EC 4.1.1.65). Catalysed by phosphatidylserine decarboxylase: asd (NLK61_10770).
  Phosphatidate <=> CDP-diacylglycerol. CTP + Phosphatidate <=> Diphosphate + CDP-diacylglycerol (R01799, EC 2.7.7.41). Catalysed by phosphatidate cytidylyltransferase: NLK61_07290.
  ADP <=> ATP. ATP + NDP <=> ADP + Nucleoside triphosphate (R00331, EC 2.7.4.6). Catalysed by nucleoside-diphosphate kinase: ndk (NLK61_07905).
  N-Acetyl-L-glutamate 5-semialdehyde <=> N-Acetyl-L-glutamate 5-phosphate. N-Acetyl-L-glutamate 5-semialdehyde + Orthophosphate + NADP+ <=> N-Acetyl-L-glutamate 5-phosphate + NADPH + H+ (R03443, EC 1.2.1.38). Catalysed by N-acetyl-gamma-glutamyl-phosphate reductase: argC (NLK61_16605).
  sn-Glycerol 3-phosphate <=> Glycerone phosphate. sn-Glycerol 3-phosphate + FAD <=> Glycerone phosphate + FADH2 (R00848, EC 1.1.5.3). Catalysed by glycerol-3-phosphate dehydrogenase: glpD (NLK61_19265).
  sn-Glycerol 3-phosphate <=> 1-Acyl-sn-glycerol 3-phosphate. sn-Glycerol 3-phosphate + Acyl-CoA <=> 1-Acyl-sn-glycerol 3-phosphate + CoA (R00851, EC 2.3.1.15). Catalysed by glycerol-3-phosphate O-acyltransferase: plsB (NLK61_07430).
  sn-Glycerol 3-phosphate <=> 1-Acyl-sn-glycerol 3-phosphate. Acyl phosphate + sn-Glycerol 3-phosphate <=> 1-Acyl-sn-glycerol 3-phosphate + Orthophosphate (R12241, EC 2.3.1.275). Catalysed by acyl phosphate:glycerol-3-phosphate acyltransferase: plsY (NLK61_16415).
  D-Ribulose 5-phosphate <=> D-Xylulose 5-phosphate (R01529, EC 5.1.3.1). Catalysed by ribulose-phosphate 3-epimerase: rpe (NLK61_16535).
  2-Polyprenyl-6-methoxyphenol <=> 2-Polyprenyl-6-methoxy-1,4-benzoquinone. 2-Polyprenyl-6-methoxyphenol + Oxygen <=> 2-Polyprenyl-6-methoxy-1,4-benzoquinone + H2O (R08773, EC 1.14.13.-). Catalysed by 2-octaprenyl-6-methoxyphenol hydroxylase: ubiH.
  2-Polyprenyl-6-methoxy-1,4-benzoquinone <=> 2-Polyprenyl-3-methyl-6-methoxy-1,4-benzoquinone. 2-Polyprenyl-6-methoxy-1,4-benzoquinone + S-Adenosyl-L-methionine <=> 2-Polyprenyl-3-methyl-6-methoxy-1,4-benzoquinone + S-Adenosyl-L-homocysteine (R08774). Catalysed by demethylmenaquinone methyltransferase / 2-methoxy-6-polyprenyl-1,4-benzoquinol methylase: ubiE.
  D-Fructose 1,6-bisphosphate <=> Glycerone phosphate + D-Glyceraldehyde 3-phosphate (R01068, EC 4.1.2.13). Catalysed by fructose-bisphosphate aldolase, class II: fba (NLK61_15735).
  D-Glyceraldehyde 3-phosphate <=> Glycerone phosphate (R01015, EC 5.3.1.1). Catalysed by triosephosphate isomerase (TIM): tpiA (NLK61_17495).
  D-Glyceraldehyde 3-phosphate + D-Fructose 6-phosphate <=> D-Erythrose 4-phosphate + D-Xylulose 5-phosphate. D-Fructose 6-phosphate + D-Glyceraldehyde 3-phosphate <=> D-Erythrose 4-phosphate + D-Xylulose 5-phosphate (R01067, EC 2.2.1.1). Catalysed by transketolase: NLK61_25535.
  D-Glyceraldehyde 3-phosphate + Sedoheptulose 7-phosphate <=> D-Xylulose 5-phosphate + D-Ribose 5-phosphate. Sedoheptulose 7-phosphate + D-Glyceraldehyde 3-phosphate <=> D-Ribose 5-phosphate + D-Xylulose 5-phosphate (R01641, EC 2.2.1.1). Catalysed by transketolase: NLK61_25535.
  D-Ribose 5-phosphate <=> D-Ribulose 5-phosphate (R01056, EC 5.3.1.6). Catalysed by ribose 5-phosphate isomerase A: rpiA (NLK61_15150).
  D-Glyceraldehyde 3-phosphate + Sedoheptulose 7-phosphate <=> D-Erythrose 4-phosphate + D-Fructose 6-phosphate. Sedoheptulose 7-phosphate + D-Glyceraldehyde 3-phosphate <=> D-Erythrose 4-phosphate + D-Fructose 6-phosphate (R08575, EC 2.2.1.2). Catalysed by transaldolase: tal (NLK61_01735).
  2-Oxoadipate <=> Glutaryl-CoA. 2-Oxoadipate + CoA + NAD+ <=> Glutaryl-CoA + CO2 + NADH + H+ (R01933, EC 1.2.1.-). Catalysed by dihydrolipoyl dehydrogenase: lpdA; 2-oxoglutarate dehydrogenase E2 component (dihydrolipoamide succinyltransferase): odhB.
  Indole <=> L-Tryptophan. L-Serine + Indole <=> L-Tryptophan + H2O (R00674, EC 4.2.1.20). Catalysed by tryptophan synthase alpha chain: trpA.
  Urea-1-carboxylate <=> CO2. Urea-1-carboxylate + H2O <=> 2 CO2 + 2 Ammonia (R00005, EC 3.5.1.54). Catalysed by allophanate hydrolase: atzF (NLK61_09510).
  L-Arginine <=> L-Citrulline. L-Arginine + H2O <=> L-Citrulline + Ammonia (R00552, EC 3.5.3.6). Catalysed by arginine deiminase: arcA (NLK61_06905).
  L-Arginine <=> Agmatine. L-Arginine <=> Agmatine + CO2 (R00566, EC 4.1.1.19). Catalysed by arginine decarboxylase: speA (NLK61_10235).
  Agmatine <=> N-Carbamoylputrescine. Agmatine + H2O <=> N-Carbamoylputrescine + Ammonia (R01416, EC 3.5.3.12). Catalysed by agmatine deiminase: aguA (NLK61_11925).
  (S)-Malate <=> Oxaloacetate. (S)-Malate + Quinone <=> Oxaloacetate + Hydroquinone (R00361, EC 1.1.5.4). Catalysed by malate dehydrogenase (quinone): mqo (NLK61_00865), mqo (NLK61_08625).
  D-Glucose 1-phosphate <=> alpha-D-Glucose 6-phosphate (R00959, EC 5.4.2.2). Catalysed by phosphoglucomutase: pgm (NLK61_26720); phosphomannomutase / phosphoglucomutase: algC.
  alpha-D-Glucose 6-phosphate <=> beta-D-Glucose 6-phosphate (R02739, EC 5.3.1.9). Catalysed by glucose-6-phosphate isomerase: pgi (NLK61_17570).
  beta-D-Glucose 6-phosphate <=> D-Glucono-1,5-lactone 6-phosphate. beta-D-Glucose 6-phosphate + NADP+ <=> D-Glucono-1,5-lactone 6-phosphate + NADPH + H+ (R02736, EC 1.1.1.363, 1.1.1.49). Catalysed by glucose-6-phosphate 1-dehydrogenase: zwf (NLK61_03860), zwf (NLK61_19760).
  D-Glucono-1,5-lactone 6-phosphate <=> 6-Phospho-D-gluconate. D-Glucono-1,5-lactone 6-phosphate + H2O <=> 6-Phospho-D-gluconate (R02035, EC 3.1.1.31). Catalysed by 6-phosphogluconolactonase: pgl (NLK61_19765).
  6-Phospho-D-gluconate <=> D-Ribulose 5-phosphate. 6-Phospho-D-gluconate + NADP+ <=> D-Ribulose 5-phosphate + CO2 + NADPH + H+ (R01528, EC 1.1.1.44). Catalysed by 6-phosphogluconate dehydrogenase: gnd (NLK61_03865).
  6-Phospho-D-gluconate <=> D-Ribulose 5-phosphate. 6-Phospho-D-gluconate + NAD+ <=> D-Ribulose 5-phosphate + CO2 + NADH + H+ (R10221, EC 1.1.1.343). Catalysed by 6-phosphogluconate dehydrogenase: gnd.
  beta-D-Glucose 6-phosphate <=> D-Glucono-1,5-lactone 6-phosphate. beta-D-Glucose 6-phosphate + NAD+ <=> D-Glucono-1,5-lactone 6-phosphate + NADH + H+ (R10907, EC 1.1.1.363). Catalysed by glucose-6-phosphate 1-dehydrogenase: zwf.
  alpha-D-Glucose 6-phosphate <=> beta-D-Fructose 6-phosphate (R02740, EC 5.3.1.9). Catalysed by glucose-6-phosphate isomerase: pgi.
  alpha-D-Glucose 6-phosphate <=> D-Fructose 6-phosphate (R13199, EC 5.3.1.9). Catalysed by glucose-6-phosphate isomerase: pgi.
  D-Glucose 1-phosphate <=> D-Glucose 6-phosphate (R08639, EC 5.4.2.2). Catalysed by phosphoglucomutase: pgm; phosphomannomutase / phosphoglucomutase: algC.
  D-Glucose 6-phosphate <=> D-Glucose. ATP + D-Glucose <=> ADP + D-Glucose 6-phosphate (R00299, EC 2.7.1.2). Catalysed by glucokinase: NLK61_19700.
  D-Gluconic acid <=> 6-Phospho-D-gluconate. ATP + D-Gluconic acid <=> ADP + 6-Phospho-D-gluconate (R01737, EC 2.7.1.12). Catalysed by gluconokinase: NLK61_19860.
  D-Glucose 6-phosphate <=> D-Fructose 6-phosphate (R00771, EC 5.3.1.9). Catalysed by glucose-6-phosphate isomerase: pgi.
  1D-myo-Inositol 3-phosphate <=> myo-Inositol. 1D-myo-Inositol 3-phosphate + H2O <=> myo-Inositol + Orthophosphate (R01187, EC 3.1.3.25). Catalysed by myo-inositol-1(or 4)-monophosphatase: suhB (NLK61_07960).
  Starch <=> D-Glucose 1-phosphate. Starch + Orthophosphate <=> Amylose + D-Glucose 1-phosphate (R02111, EC 2.4.1.1). Catalysed by 4-alpha-glucanotransferase: malQ (NLK61_26060).
  Starch <=> Maltose + Dextrin. Starch <=> Dextrin + Maltose (R02112, EC 3.2.1.1). Catalysed by maltose alpha-D-glucosyltransferase / alpha-amylase: treS (NLK61_26030).
  Maltodextrin <=> Maltose. Maltodextrin + H2O <=> Maltose (R11262, EC 3.2.1.1). Catalysed by maltose alpha-D-glucosyltransferase / alpha-amylase: treS.
  Succinate <=> Succinyl-CoA. ATP + Succinate + CoA <=> ADP + Orthophosphate + Succinyl-CoA (R00405, EC 6.2.1.5). Catalysed by succinyl-CoA synthetase alpha subunit: sucD (NLK61_05995); succinyl-CoA synthetase beta subunit: sucC (NLK61_06000).
  Succinate <=> Fumarate. Quinone + Succinate <=> Hydroquinone + Fumarate (R02164, EC 1.3.5.1). Catalysed by succinate dehydrogenase flavoprotein subunit: sdhA (NLK61_06025); succinate dehydrogenase cytochrome b subunit: sdhC (NLK61_06035); succinate dehydrogenase membrane anchor subunit: sdhD (NLK61_06030).
  L-Threonine <=> 2-Oxobutanoate. L-Threonine <=> 2-Oxobutanoate + Ammonia (R00996, EC 4.3.1.19). Catalysed by threonine dehydratase: ilvA.
  Penicillin <=> 6-Aminopenicillanate. Penicillin + H2O <=> Carboxylate + 6-Aminopenicillanate (R02170, EC 3.5.1.11). Catalysed by penicillin G amidase: NLK61_02060.
  Fe-coproporphyrin III <=> Coproporphyrin III. Fe-coproporphyrin III + 2 H+ <=> Coproporphyrin III + Fe2+ (R11329, EC 4.99.1.9). Catalysed by protoporphyrin/coproporphyrin ferrochelatase: hemH.
  Aminofructose 6-phosphate <=> Iminoerythrose 4-phosphate. Aminofructose 6-phosphate + D-Ribose 5-phosphate <=> Iminoerythrose 4-phosphate + Sedoheptulose 7-phosphate (R06590, EC 2.2.1.1). Catalysed by transketolase: NLK61_25535.
  AMP <=> ADP. ATP + AMP <=> 2 ADP (R00127, EC 2.7.4.3). Catalysed by adenylate kinase: adk (NLK61_07490).
  IMP <=> 1-(5'-Phosphoribosyl)-5-formamido-4-imidazolecarboxamide. IMP + H2O <=> 1-(5'-Phosphoribosyl)-5-formamido-4-imidazolecarboxamide (R01127, EC 3.5.4.10). Catalysed by phosphoribosylaminoimidazolecarboxamide formyltransferase / IMP cyclohydrolase: purH (NLK61_10300).
  IMP <=> Xanthosine 5'-phosphate. IMP + NAD+ + H2O <=> Xanthosine 5'-phosphate + NADH + H+ (R01130, EC 1.1.1.205). Catalysed by IMP dehydrogenase: guaB (NLK61_18875).
  Xanthosine 5'-phosphate <=> Xanthosine. Xanthosine 5'-phosphate + H2O <=> Xanthosine + Orthophosphate (R02719, EC 3.1.3.5). Catalysed by 5'/3'-nucleotidase: surE (NLK61_02950), surE (NLK61_07175).
  Sulfate <=> Adenylyl sulfate. ATP + Sulfate <=> Diphosphate + Adenylyl sulfate (R00529, EC 2.7.7.4). Catalysed by bifunctional enzyme CysN/CysC: cysN (NLK61_18355); sulfate adenylyltransferase subunit 2: cysD (NLK61_18350).
  L-Asparagine <=> L-Aspartate. ATP + L-Aspartate + L-Glutamine + H2O <=> AMP + Diphosphate + L-Asparagine + L-Glutamate (R00578, EC 6.3.5.4). Catalysed by asparagine synthase (glutamine-hydrolysing): NLK61_22380.
  N-Acetylornithine <=> L-Ornithine. N-Acetylornithine + H2O <=> Acetate + L-Ornithine (R00669, EC 3.5.1.16). Catalysed by acetylornithine deacetylase: argE (NLK61_15020), argE (NLK61_20685), argE (NLK61_24635).
  5-Phosphoribosylamine <=> 5-Phospho-alpha-D-ribose 1-diphosphate. 5-Phosphoribosylamine + Diphosphate + L-Glutamate <=> L-Glutamine + 5-Phospho-alpha-D-ribose 1-diphosphate + H2O (R01072, EC 2.4.2.14). Catalysed by amidophosphoribosyltransferase: purF (NLK61_23545).
  Butanoyl-CoA <=> Crotonoyl-CoA. Butanoyl-CoA + NAD+ <=> Crotonoyl-CoA + NADH + H+ (R01171, EC 1.3.1.44). Catalysed by enoyl-[acyl-carrier protein] reductase / trans-2-enoyl-CoA reductase (NAD+): fabV (NLK61_01870).
  beta-D-Glucose <=> beta-D-Glucose 6-phosphate. ATP + beta-D-Glucose <=> ADP + beta-D-Glucose 6-phosphate (R01600, EC 2.7.1.2). Catalysed by glucokinase: NLK61_19700.
  alpha-D-Glucose <=> alpha-D-Glucose 6-phosphate. ATP + alpha-D-Glucose <=> ADP + alpha-D-Glucose 6-phosphate (R01786, EC 2.7.1.2). Catalysed by glucokinase: NLK61_19700.
  (S)-3-Hydroxybutanoyl-CoA <=> Acetoacetyl-CoA. (S)-3-Hydroxybutanoyl-CoA + NAD+ <=> Acetoacetyl-CoA + NADH + H+ (R01975, EC 1.1.1.35). Catalysed by 3-hydroxyacyl-CoA dehydrogenase / enoyl-CoA hydratase / 3-hydroxybutyryl-CoA epimerase / enoyl-CoA isomerase: fadB (NLK61_22840).
  Prunasin <=> Mandelonitrile. Prunasin + H2O <=> Mandelonitrile + D-Glucose (R02558, EC 3.2.1.21). Catalysed by beta-glucosidase: bglX.
  (R,R)-Butane-2,3-diol <=> (R)-Acetoin. (R,R)-Butane-2,3-diol + NAD+ <=> (R)-Acetoin + NADH + H+ (R02946, EC 1.1.1.4). Catalysed by (R,R)-butanediol dehydrogenase / meso-butanediol dehydrogenase / diacetyl reductase: NLK61_24955.
  Prunasin <=> Amygdalin. Prunasin + D-Glucose <=> Amygdalin + H2O (R02985, EC 3.2.1.21). Catalysed by beta-glucosidase: bglX.
  (S)-3-Hydroxybutanoyl-CoA <=> Crotonoyl-CoA. (S)-3-Hydroxybutanoyl-CoA <=> Crotonoyl-CoA + H2O (R03026, EC 4.2.1.17). Catalysed by 3-hydroxyacyl-CoA dehydrogenase / enoyl-CoA hydratase / 3-hydroxybutyryl-CoA epimerase / enoyl-CoA isomerase: fadB.
  Links (S)-2-Methylbutanoyl-CoA and CoA. (S)-2-Methylbutanoyl-CoA + Enzyme N6-(dihydrolipoyl)lysine <=> CoA + [Dihydrolipoyllysine-residue (2-methylpropanoyl)transferase] S-(2-methylbutanoyl)dihydrolipoyllysine (R03174, EC 2.3.1.168). Catalysed by 2-oxoisovalerate dehydrogenase E2 component (dihydrolipoyl transacylase): NLK61_03205.
  5-Phosphoribosylamine <=> 5'-Phosphoribosylglycinamide. ATP + 5-Phosphoribosylamine + Glycine <=> ADP + Orthophosphate + 5'-Phosphoribosylglycinamide (R04144, EC 6.3.4.13). Catalysed by phosphoribosylamine---glycine ligase: purD (NLK61_10305).
  5'-Phosphoribosylglycinamide <=> 5'-Phosphoribosyl-N-formylglycinamide. 10-Formyltetrahydrofolate + 5'-Phosphoribosylglycinamide <=> Tetrahydrofolate + 5'-Phosphoribosyl-N-formylglycinamide (R04325, EC 2.1.2.2). Catalysed by phosphoribosylglycinamide formyltransferase 1: purN (NLK61_20360).
  5'-Phosphoribosyl-N-formylglycinamide <=> 2-(Formamido)-N1-(5'-phosphoribosyl)acetamidine. ATP + 5'-Phosphoribosyl-N-formylglycinamide + L-Glutamine + H2O <=> ADP + Orthophosphate + 2-(Formamido)-N1-(5'-phosphoribosyl)acetamidine + L-Glutamate (R04463, EC 6.3.5.3). Catalysed by phosphoribosylformylglycinamidine synthase: purL (NLK61_07775).
  2-(Formamido)-N1-(5'-phosphoribosyl)acetamidine <=> Aminoimidazole ribotide. ATP + 2-(Formamido)-N1-(5'-phosphoribosyl)acetamidine <=> ADP + Orthophosphate + Aminoimidazole ribotide (R04208, EC 6.3.3.1). Catalysed by phosphoribosylformylglycinamidine cyclo-ligase: purM (NLK61_20365).
  5-Carboxyamino-1-(5-phospho-D-ribosyl)imidazole <=> 1-(5-Phospho-D-ribosyl)-5-amino-4-imidazolecarboxylate (R07405, EC 5.4.99.18). Catalysed by 5-(carboxyamino)imidazole ribonucleotide mutase: purE (NLK61_13735).
  1-(5'-Phosphoribosyl)-5-amino-4-(N-succinocarboxamide)-imidazole <=> 1-(5'-Phosphoribosyl)-5-amino-4-imidazolecarboxamide. 1-(5'-Phosphoribosyl)-5-amino-4-(N-succinocarboxamide)-imidazole <=> Fumarate + 1-(5'-Phosphoribosyl)-5-amino-4-imidazolecarboxamide (R04559, EC 4.3.2.2). Catalysed by adenylosuccinate lyase: purB (NLK61_03610).
  1-(5'-Phosphoribosyl)-5-amino-4-imidazolecarboxamide <=> 1-(5'-Phosphoribosyl)-5-formamido-4-imidazolecarboxamide. 10-Formyltetrahydrofolate + 1-(5'-Phosphoribosyl)-5-amino-4-imidazolecarboxamide <=> Tetrahydrofolate + 1-(5'-Phosphoribosyl)-5-formamido-4-imidazolecarboxamide (R04560, EC 2.1.2.3). Catalysed by phosphoribosylaminoimidazolecarboxamide formyltransferase / IMP cyclohydrolase: purH.
  (2S,3S)-3-Hydroxy-2-methylbutanoyl-CoA <=> 2-Methylacetoacetyl-CoA. (2S,3S)-3-Hydroxy-2-methylbutanoyl-CoA + NAD+ <=> 2-Methylacetoacetyl-CoA + NADH + H+ (R04203, EC 1.1.1.35). Catalysed by 3-hydroxyacyl-CoA dehydrogenase / enoyl-CoA hydratase / 3-hydroxybutyryl-CoA epimerase / enoyl-CoA isomerase: fadB.
  (2S,3S)-3-Hydroxy-2-methylbutanoyl-CoA <=> 2-Methylbut-2-enoyl-CoA. (2S,3S)-3-Hydroxy-2-methylbutanoyl-CoA <=> 2-Methylbut-2-enoyl-CoA + H2O (R04204, EC 4.2.1.17). Catalysed by 3-hydroxyacyl-CoA dehydrogenase / enoyl-CoA hydratase / 3-hydroxybutyryl-CoA epimerase / enoyl-CoA isomerase: fadB.
  2-Octaprenyl-6-methoxy-1,4-benzoquinone <=> 2-Octaprenyl-3-methyl-6-methoxy-1,4-benzoquinone. 2-Octaprenyl-6-methoxy-1,4-benzoquinone + S-Adenosyl-L-methionine <=> 2-Octaprenyl-3-methyl-6-methoxy-1,4-benzoquinone + S-Adenosyl-L-homocysteine (R04990). Catalysed by demethylmenaquinone methyltransferase / 2-methoxy-6-polyprenyl-1,4-benzoquinol methylase: ubiE.
  2-Octaprenyl-3-methyl-5-hydroxy-6-methoxy-1,4-benzoquinone <=> Ubiquinone-8. 2-Octaprenyl-3-methyl-5-hydroxy-6-methoxy-1,4-benzoquinone + S-Adenosyl-L-methionine <=> Ubiquinone-8 + S-Adenosyl-L-homocysteine (R05614, EC 2.1.1.64). Catalysed by 2-polyprenyl-6-hydroxyphenyl methylase / 3-demethylubiquinone-9 3-methyltransferase: ubiG.
  meso-2,3-Butanediol <=> (S)-Acetoin. meso-2,3-Butanediol + NAD+ <=> (S)-Acetoin + NADH + H+ (R10504, EC 1.1.1.-). Catalysed by (R,R)-butanediol dehydrogenase / meso-butanediol dehydrogenase / diacetyl reductase: NLK61_24955.
  UDP-glucose <=> D-Glucose 1-phosphate. UTP + D-Glucose 1-phosphate <=> Diphosphate + UDP-glucose (R00289, EC 2.7.7.9). Catalysed by UTP--glucose-1-phosphate uridylyltransferase: galU (NLK61_00415).
  Enzyme N6-(dihydrolipoyl)lysine + NAD+ <=> Enzyme N6-(lipoyl)lysine + NADH + H+ (R07618, EC 1.8.1.4). Catalysed by dihydrolipoyl dehydrogenase: lpdA.

Other genes on the map:
  glpE (NLK61_16450): thiosulfate sulfurtransferase [K02439; EC 2.8.1.1]
  plsX (NLK61_05205): phosphate acyltransferase [K03621; EC 2.3.1.274]

The pathway described above: Biosynthesis of secondary metabolites - Pseudomonas fuscovaginae
KEGG pathway pfuv01110

Modules complete in this genome:
  Valine/isoleucine biosynthesis, pyruvate => valine / 2-oxobutanoate => isoleucine (M00019)
  Shikimate pathway, phosphoenolpyruvate + erythrose-4P => chorismate (M00022)
  Tryptophan biosynthesis, chorismate => tryptophan (M00023)
  Phenylalanine biosynthesis, chorismate => phenylpyruvate => phenylalanine (M00024)
  Riboflavin biosynthesis, plants and bacteria, GTP => riboflavin/FMN/FAD (M00125)
  C10-C20 isoprenoid biosynthesis, bacteria (M00364)
  Histidine biosynthesis, PRPP => histidine (M00026)
  Ubiquinone biosynthesis, prokaryotes, chorismate (+ polyprenyl-PP) => ubiquinol (M00117)
  Heme biosynthesis, plants and bacteria, glutamate => heme (M00121)
  C5 isoprenoid biosynthesis, non-mevalonate pathway (M00096)
  Leucine biosynthesis, 2-oxoisovalerate => 2-oxoisocaproate (M00432)
  dTDP-L-Rha biosynthesis, Glc-1P => dTDP-L-Rha (M00793)
